Linoleic acid metabolism in Neisseria meningitidis serogroup B (strain M01-240149)
Subsystem of Path2Models BMID000000142824, a genome-scale metabolic model of Neisseria meningitidis serogroup B (strain M01-240149). It holds 1 reaction and 1 gene.
The model assigns no subsystems; reactions are grouped by the KEGG pathway of their KEGG reaction, so a group may be only a fragment of its pathway. Arrows are two-way because the pipeline did not curate directions.

1. Phosphatidylcholine 2-acylhydrolase, EC 3.1.1.4
   linoleate + 1-acylglycerophosphocholine <-> a 1,2-diacyl-sn-glycero-3-phosphocholine + H2O  (intracellular)
   Genes: NMBM01240149_1626